Cardiolipin Biosynthesis CL(i-16:0/a-17:0/i-20:0/i-20:0) (PW375133)

Organism: Homo sapiens
Category: Metabolic

Description
Cardiolipin (CL) is an important component of the inner mitochondrial membrane where it constitutes about 20% of the total lipid composition. It is essential for the optimal function of numerous enzymes that are involved in mitochondrial energy metabolism (Wikipedia). Cardiolipin biosynthesis occurs mainly in the mitochondria, but there also exists an alternative synthesis route for CDP-diacylglycerol that takes place in the endoplasmic reticulum. This second route may supplement this pathway. All membrane-localized enzymes are coloured dark green in the image. First, dihydroxyacetone phosphate (or glycerone phosphate) from glycolysis is used by the cytosolic enzyme glycerol-3-phosphate dehydrogenase [NAD(+)] to synthesize sn-glycerol 3-phosphate. Second, the mitochondrial outer membrane enzyme glycerol-3-phosphate acyltransferase esterifies an acyl-group to the sn-1 position of sn-glycerol 3-phosphate to form 1-acyl-sn-glycerol 3-phosphate (lysophosphatidic acid or LPA). Third, the enzyme 1-acyl-sn-glycerol-3-phosphate acyltransferase converts LPA into phosphatidic acid (PA or 1,2-diacyl-sn-glycerol 3-phosphate) by esterifying an acyl-group to the sn-2 position of the glycerol backbone. PA is then transferred to the inner mitochondrial membrane to continue cardiolipin synthesis. Fourth, magnesium-dependent phosphatidate cytidylyltransferase catalyzes the conversion of PA into CDP-diacylglycerol. Fifth, CDP-diacylglycerol--glycerol-3-phosphate 3-phosphatidyltransferase synthesizes phosphatidylglycerophosphate (PGP). Sixth, phosphatidylglycerophosphatase and protein-tyrosine phosphatase dephosphorylates PGP to form phosphatidylglycerol (PG). Last, cardiolipin synthase catalyzes the synthesis of cardiolipin by transferring a phosphatidyl group from a second CDP-diacylglycerol to PG. It requires a divalent metal cation cofactor.

Proteins
Glycerol-3-phosphate dehydrogenase [NAD(+)], cytoplasmic (GPD1, P21695); 1-Acyl-sn-glycerol-3-phosphate acyltransferase epsilon (AGPAT5, Q9NUQ2); Phosphatidate cytidylyltransferase 2 (CDS2, O95674); CDP-diacylglycerol--glycerol-3-phosphate 3-phosphatidyltransferase, mitochondrial (PGS1, Q32NB8); Phosphatidylglycerophosphatase and protein-tyrosine phosphatase 1 (PTPMT1, Q8WUK0); Cardiolipin synthase (CRLS1, Q9UJA2); Glycerol-3-phosphate acyltransferase

Genes in the diagram
GPAM

Metabolites
Anteisoheptadecanoyl-CoA; CDP-DG(i-16:0/a-17:0); CDP-DG(i-20:0/i-20:0); Coenzyme A; Cytidine monophosphate; Cytidine triphosphate; Dihydroxyacetone phosphate; Glycerol 3-phosphate; Hydrogen Ion; Isohexadecanoyl-CoA; NAD; NADH; PG(16:0/16:0); Phosphate; Pyrophosphate; Water

Reactions among these elements
1. Dihydroxyacetone phosphate + NADH => Glycerol 3-phosphate + NAD; catalyst: Glycerol-3-phosphate dehydrogenase [NAD(+)], cytoplasmic (GPD1)

References
PMID 16678169, PMID 21173190, PMID 22409430, PMID 16460752